One subsystem of PlantCoreMetabolism v1.3.0 (cropsinsilico/tissue-specific-FBA-models), a genome-scale metabolic model of an organism or community that the file does not name: 4 reactions and 17 genes.

1. RXN-7978:NIL, EC 1.14.13.90
   2 Reduced_ferredoxins + CPD1F-130 + 2 H+ + OXYGEN-MOLECULE -> H2O + CPD1F-131 + 2 Oxidized_ferredoxins  (plastid)
   Genes: Glyma.13G155200 or Glyma.17G075800 or Glyma.11G055700 or Glyma.14G153300 or Glyma.17G174500 or Glyma.09G000600 or Glyma.04G180600 or Glyma.20G058100 or Glyma.02G289400 or Glyma.14G025600 or Glyma.09G098900 or Glyma.01G186200 or Glyma.15G205900

2. RXN-7979:NIL, EC 1.14.13.90
   2 Reduced_ferredoxins + 2 H+ + CPD1F-131 + OXYGEN-MOLECULE -> CPD1F-133 + H2O + 2 Oxidized_ferredoxins  (plastid)
   Genes: Glyma.01G186200 or Glyma.17G075800 or Glyma.13G155200 or Glyma.09G000600 or Glyma.14G025600 or Glyma.02G289400 or Glyma.15G205900 or Glyma.20G058100 or Glyma.11G055700 or Glyma.04G180600 or Glyma.17G174500 or Glyma.14G153300 or Glyma.09G098900

3. RXN-7984:NIL, EC 1.10.99.3
   CPD1F-133 + L-Ascorbate -> H2O + CPD1F-131 + L-DEHYDRO-ASCORBATE  (plastid)
   Genes: Glyma.19G251000 or Glyma.08G142900 or Glyma.05G184900 or Glyma.03G253500

4. RXN-7985:NIL, EC 1.10.99.3
   L-Ascorbate + CPD1F-131 -> CPD1F-130 + H2O + L-DEHYDRO-ASCORBATE  (plastid)
   Genes: Glyma.08G142900 or Glyma.05G184900 or Glyma.19G251000 or Glyma.03G253500

Genes: Glyma.13G155200, Glyma.17G075800, Glyma.11G055700, Glyma.14G153300, Glyma.17G174500, Glyma.09G000600, Glyma.04G180600, Glyma.20G058100, Glyma.02G289400, Glyma.14G025600, Glyma.09G098900, Glyma.01G186200, Glyma.15G205900, Glyma.19G251000, Glyma.08G142900, Glyma.05G184900, Glyma.03G253500

Subsystem: xanthophyllcycle